SRR9274942.asm1 (Gibbons-Lab/2021_microbiome_course_data): Glycine and Serine Metabolism
Organism: an organism or community that the file does not name
11 reactions and 15 genes.
The model file names no subsystems; reactions are grouped by the subsystem or pathway that their identifiers have in BiGG, VMH, KEGG or MetaCyc, so a group may be only a fragment of its pathway.

reaction | equation | compartment | EC | gene rule | PMID
AHGDx: (S)-alpha-hydroxyglutarate dehydrogenase | (S)-2-Hydroxyglutarate + NAD+ <=> 2-Oxoglutarate + H+ + NADH | cytosol | 1.1.1.272, 1.1.1.399 | k141_27_275 | -
GLYCK2: Glycerate kinase | ATP + (R)-Glycerate => D-Glycerate 2-phosphate + ADP + H+ | cytosol | 2.7.1.165, 2.7.1.31 | k141_33_41 | -
HSDxi: Homoserine dehydrogenase  NADH   irreversible | L-Aspartate 4-semialdehyde + H+ + NADH => L-Homoserine + NAD+ | cytosol | 1.1.1.3 | k141_18_79 | -
PGCD: Phosphoglycerate dehydrogenase | 3-Phospho-D-glycerate + NAD+ => 3-Phosphohydroxypyruvate + H+ + NADH | cytosol | 1.1.1.95 | k141_27_275 or k141_27_64 or k141_37_645 | -
PSERT: Phosphoserine transaminase | 3-Phosphohydroxypyruvate + L-Glutamate => 2-Oxoglutarate + O-Phospho-L-serine | cytosol | 2.6.1.52 | k141_37_569 | -
PSP_L: Phosphoserine phosphatase (L-serine) | H2O + O-Phospho-L-serine => Phosphate + L-Serine | cytosol | 3.1.3.3 | k141_37_413 or k141_9_44 or (k141_31_51 and k141_37_413) | -
GHMT2r: Glycine hydroxymethyltransferase, reversible | L-Serine + 5,6,7,8-Tetrahydrofolate <=> Glycine + H2O + 5,10-Methylenetetrahydrofolate | cytosol | 2.1.2.1 | k141_15_18 or k141_27_6 | -
SERD_L: L-serine deaminase | L-Serine => Ammonium + Pyruvate | cytosol | 4.3.1.15, 4.3.1.17, 4.3.1.19 | k141_30_53 or k141_37_288 | -
PSP_Lpp: Phospho-L-serine phosphatase (periplasmic) | H2O + O-Phospho-L-serine => Phosphate + L-Serine | periplasm | 3.1.3.3 | k141_21_26 | -
SERD_D: D-serine deaminase | D-Serine => Ammonium + Pyruvate | cytosol | 4.3.1.18 | k141_37_288 | -
THRD: L-threonine dehydrogenase | NAD+ + L-Threonine => L-2-Amino-3-oxobutanoate + H+ + NADH | cytosol | 1.1.1.103 | k141_37_559 | -